Pyrimidine metabolism in Akkermansia sp. CAG:344
Subsystem of 1262691.0 (lanl/friendlyNets), a genome-scale metabolic model of Akkermansia sp. CAG:344. It holds 31 reactions and 22 genes.
The model file names no subsystems; reactions are grouped by the subsystem or pathway that their identifiers have in BiGG, VMH, KEGG or MetaCyc, so a group may be only a fragment of its pathway.

1. ATP:CMP phosphotransferase, EC 2.7.4.14, 2.7.4.25
   ATP + CMP + H+ ⇌ ADP + CDP  (cytosol)
   Genes: CDD95568.1 or CDD94228.1

2. ATP:CDP phosphotransferase, EC 2.7.4.6
   ATP + CDP ⇌ ADP + CTP  (cytosol)
   Genes: CDD96960.1

3. 2'-Deoxyuridine 5'-triphosphate:oxydized-thioredoxin 2'-oxidoreductase, EC 1.17.4.2
   trdrd + CTP → trdox + H2O + dCTP  (cytosol)
   Genes: CDD97414.1

4. ATP:dCDP phosphotransferase, EC 2.7.4.6
   dCDP + ATP ⇌ dCTP + ADP  (cytosol)
   Genes: CDD96960.1

5. NADPH:oxidized-thioredoxin oxidoreductase, EC 1.6.4.5, 1.8.1.9
   NADPH + H+ + trdox ⇌ NADP + trdrd  (cytosol)
   Genes: CDD95452.1

6. 2'-Deoxyuridine 5'-triphosphate:oxydized-thioredoxin 2'-oxidoreductase, EC 1.17.4.2
   UTP + trdrd → H2O + dUTP + trdox  (cytosol)
   Genes: CDD97414.1

7. ATP:dUDP phosphotransferase, EC 2.7.4.6
   dUDP + ATP ⇌ dUTP + ADP  (cytosol)
   Genes: CDD96960.1

8. CTP diphosphohydrolase (diphosphate-forming), EC 3.6.1.-, 3.6.1.65, 3.6.1.8
   H2O + CTP → PPi + CMP + 2 H+  (cytosol)
   Genes: CDD94190.1

9. ATP:2'-deoxy-5-hydroxymethylcytidine-5'-diphosphate phosphotransferase, EC 2.7.4.6
   2'-Deoxy-5-hydroxymethylcytidine-5'-diphosphate + ATP → 2'-Deoxy-5-hydroxymethylcytidine-5'-triphosphate + ADP  (cytosol)
   Genes: CDD96960.1

10. ATP:dCMP phosphotransferase, EC 2.7.4.14, 2.7.4.25
   dCMP + ATP + H+ ⇌ ADP + dCDP  (cytosol)
   Genes: CDD95568.1 or CDD94228.1

11. 2'-Deoxycytidine 5'-monophosphate phosphohydrolase, EC 3.1.3.-, 3.1.3.5
   H2O + dCMP → Deoxycytidine + Phosphate  (cytosol)
   Genes: CDD97481.1 or CDD97502.1

12. dCMP aminohydrolase, EC 3.5.4.12
   H2O + H+ + dCMP → dUMP + NH3  (cytosol)
   Genes: CDD94430.1

13. ATP:dUMP phosphotransferase, EC 2.7.4.4, 2.7.4.9
   ATP + H+ + dUMP ⇌ ADP + dUDP  (cytosol)
   Genes: CDD95724.1

14. 2'-Deoxyuridine 5'-monophosphate phosphohydrolase, EC 3.1.3.5
   H2O + dUMP → Deoxyuridine + Phosphate  (cytosol)
   Genes: CDD97481.1 or CDD97502.1

15. 5,10-Methylenetetrahydrofolate:dUMP C-methyltransferase, EC 2.1.1.45
   5-10-Methylenetetrahydrofolate + dUMP → dTMP + Dihydrofolate  (cytosol)
   Genes: CDD95030.1

16. Thymidylate 5'-phosphohydrolase, EC 3.1.3.35, 3.1.3.5
   dTMP + H2O → Thymidine + Phosphate  (cytosol)
   Genes: CDD97502.1 or CDD97481.1

17. ATP:dTMP phosphotransferase, EC 2.7.4.12, 2.7.4.13, 2.7.4.9
   ATP + H+ + dTMP ⇌ ADP + dTDP  (cytosol)
   Genes: CDD95724.1

18. ATP:dTDP phosphotransferase, EC 2.7.4.6
   ATP + dTDP ⇌ ADP + TTP  (cytosol)
   Genes: CDD96960.1

19. Orotidine-5'-phosphate:diphosphate phospho-alpha-D-ribosyl-transferase, EC 2.4.2.10
   PRPP + Orotate → PPi + H+ + Orotidylic acid  (cytosol)
   Genes: CDD93356.1

20. orotidine-5'-phosphate carboxy-lyase (UMP-forming), EC 4.1.1.23
   Orotidylic acid + H+ → UMP + CO2  (cytosol)
   Genes: CDD94005.1

21. Uridine 5'-monophosphate phosphohydrolase, EC 3.1.3.5
   H2O + UMP → Uridine + Phosphate  (cytosol)
   Genes: CDD97502.1 or CDD97481.1

22. ATP:UMP phosphotransferase, EC 2.7.4.14, 2.7.4.22, 2.7.4.4
   ATP + H+ + UMP ⇌ ADP + UDP  (cytosol)
   Genes: CDD96342.1

23. (S)-Dihydroorotate amidohydrolase, EC 3.5.2.3
   H2O + S-Dihydroorotate ⇌ N-Carbamoyl-L-aspartate + H+  (cytosol)
   Genes: CDD95022.1 or CDD93728.1

24. Cytidine-5'-monophosphate phosphohydrolase, EC 3.1.3.5, 3.1.3.91
   H2O + CMP → Cytidine + Phosphate  (cytosol)
   Genes: CDD97481.1 or CDD97502.1

25. UMP:diphosphate phospho-alpha-D-ribosyltransferase, EC 2.4.2.9
   Uracil + PRPP → PPi + H+ + UMP  (cytosol)
   Genes: CDD93732.1

26. hydrogen-carbonate:L-glutamine amido-ligase (ADP-forming, carbamate-phosphorylating), EC 6.3.5.5
   H2O + 2 ATP + L-Glutamine + H2CO3 → 2 ADP + Phosphate + L-Glutamate + 2 H+ + Carbamoylphosphate  (cytosol)
   Genes: (CDD96870.1 or CDD94254.1) and CDD96869.1

27. Carbamoyl-phosphate:L-aspartate carbamoyltransferase, EC 2.1.3.2
   L-Aspartate + Carbamoylphosphate → Phosphate + H+ + N-Carbamoyl-L-aspartate  (cytosol)
   Genes: CDD93730.1

28. ATP:UDP phosphotransferase, EC 2.7.4.6
   ATP + UDP ⇌ ADP + UTP  (cytosol)
   Genes: CDD96960.1

29. Uridine triphosphate pyrophosphohydrolase, EC 3.6.1.19, 3.6.1.8
   H2O + UTP → PPi + 2 H+ + UMP  (cytosol)
   Genes: CDD94190.1

30. UTP:L-glutamine amido-ligase (ADP-forming), EC 6.3.4.2
   H2O + ATP + L-Glutamine + UTP → ADP + Phosphate + L-Glutamate + CTP + 2 H+  (cytosol)
   Genes: CDD93954.1

31. UTP:ammonia ligase(ADP-forming), EC 6.3.4.2
   ATP + NH3 + UTP → ADP + Phosphate + CTP + 2 H+  (cytosol)
   Genes: CDD93954.1